Phosphatidylethanolamine Biosynthesis PE(20:1(11Z)/18:3(9Z,12Z,15Z)) (SMP0015442, PW016314)

Organism: Homo sapiens
Category: Metabolic

Summary:
Phosphatidylethanolamines (PE) are a class of phospholipids that incorporate a phosphoric acid headgroup into a diacylglycerol backbone. They are the second most abundant phospholipid in eukaryotic cell membranes, and contrary to phosphatidylcholine, it is concentrated with phosphatidylserine in the cell membrane's inner leaflet. In Homo sapiens, there exist two phosphatidylethanolamine biosynthesis pathways. In the visualization, all enzymes that are dark green in colour are membrane-localized. The first pathway synthesizes phosphatidylethanolamine from ethanolamine via the Kennedy pathway. First, the cytosol-localized enzyme choline/ethanolamine kinase catalyzes the conversion of choline into phosphocholine. Second, choline-phosphate cytidylyltransferase, localized to the endoplasmic reticulum membrane, catalyzes the conversion of phosphocholine to CDP-choline. Last, choline/ethanolaminephosphotransferase catalyzes phosphatidylcholine biosynthesis from CDP-choline. It requires either magnesium or manganese ions as cofactors. Phosphatidylethanolamine is also synthesized from phosphatidylserine at the mitochondrial inner membrane by phosphatidylserine decarboxylase. Phosphatidylserine, itself, is synthesized using a base-exchange reaction with phosphatidylcholine. This reaction is catalyzed by phosphatidylserine synthase which is located in the endoplasmic reticulum membrane.

Proteins:
Phosphatidylserine synthase 1 (PTDSS1, P48651); Phosphatidylserine decarboxylase proenzyme (PISD, Q9UG56); Ethanolamine-phosphate cytidylyltransferase (PCYT2, Q99447); Choline/ethanolaminephosphotransferase 1 (CEPT1, Q9Y6K0); Choline kinase alpha (CHKA, P35790)

Metabolites:
Adenosine diphosphate; Adenosine triphosphate; CDP-Ethanolamine; Carbon dioxide; Choline; Cytidine monophosphate; Cytidine triphosphate; DG(20:1(11Z)/18:3(9Z,12Z,15Z)/0:0); Ethanolamine; Hydrogen Ion; L-Serine; O-Phosphoethanolamine; PC(20:1(11Z)/18:3(9Z,12Z,15Z)); PE(20:1(11Z)/18:3(9Z,12Z,15Z)); PS(20:1(11Z)/18:3(9Z,12Z,15Z)); Pyrophosphate

Reactions:
1. PC(20:1(11Z)/18:3(9Z,12Z,15Z)) + L-Serine => PS(20:1(11Z)/18:3(9Z,12Z,15Z)) + Choline; enzyme: Phosphatidylserine synthase 1 (PTDSS1); EC 2.7.8.-
2. PS(20:1(11Z)/18:3(9Z,12Z,15Z)) => Carbon dioxide + PE(20:1(11Z)/18:3(9Z,12Z,15Z)); enzyme: Phosphatidylserine decarboxylase proenzyme (PISD)
3. Ethanolamine + Adenosine triphosphate => Adenosine diphosphate + Hydrogen Ion + O-Phosphoethanolamine; enzyme: Choline kinase alpha (CHKA); EC 2.7.1.82
4. Cytidine triphosphate + O-Phosphoethanolamine => CDP-Ethanolamine + Pyrophosphate; enzyme: Ethanolamine-phosphate cytidylyltransferase (PCYT2); EC 2.7.7.14
5. CDP-Ethanolamine + DG(20:1(11Z)/18:3(9Z,12Z,15Z)/0:0) => Cytidine monophosphate + PE(20:1(11Z)/18:3(9Z,12Z,15Z)); enzyme: Choline/ethanolaminephosphotransferase 1 (CEPT1)

Linked pathways:
Phosphatidylcholine Biosynthesis via PC(20:1(11Z)/18:3(9Z,12Z,15Z))

References:
PMID 22791820, PMID 10893425, PMID 19915674, PMID 1618328, PMID 16554811, PMID 15489334, PMID 9083101, PMID 14702039